A KEGG organism pathway
Organism: Lodderomyces beijingensis (Eukaryotes > Fungi > Ascomycetes > Pichiomycetes)
Projected from a reference pathway through KEGG orthologs, so not all of it need apply to this organism.

Reaction sequence 1
Step 1: ADP => dADP. dADP + Thioredoxin disulfide + H2O <=> Thioredoxin + ADP (R02017, EC 1.17.4.1). Catalysed by ribonucleoside-diphosphate reductase subunit M1: RNR3 (92206827), RNR1 (92209833); ribonucleoside-diphosphate reductase subunit M2: RNR21 (92209621).
Step 2: dADP <=> dATP. ATP + dADP <=> ADP + dATP (R01137, EC 2.7.4.6). Catalysed by nucleoside-diphosphate kinase: YNK1 (92210537).
Step 3: New starting compound: GDP => dGDP. dGDP + Thioredoxin disulfide + H2O <=> GDP + Thioredoxin (R02019, EC 1.17.4.1). Catalysed by ribonucleoside-diphosphate reductase subunit M1: RNR3, RNR1; ribonucleoside-diphosphate reductase subunit M2: RNR21.
Step 4: dGDP <=> dGTP. ATP + dGDP <=> ADP + dGTP (R01857, EC 2.7.4.6). Catalysed by nucleoside-diphosphate kinase: YNK1.
Step 5: New starting compound: CDP => dCDP. dCDP + Thioredoxin disulfide + H2O <=> Thioredoxin + CDP (R02024, EC 1.17.4.1). Catalysed by ribonucleoside-diphosphate reductase subunit M1: RNR3, RNR1; ribonucleoside-diphosphate reductase subunit M2: RNR21.
Step 6: dCDP <=> dCTP. ATP + dCDP <=> ADP + dCTP (R02326, EC 2.7.4.6). Catalysed by nucleoside-diphosphate kinase: YNK1.
Step 7: New starting compound: UDP <=> dUDP. dUDP + Thioredoxin disulfide + H2O <=> Thioredoxin + UDP (R02018, EC 1.17.4.1). Catalysed by ribonucleoside-diphosphate reductase subunit M1: RNR3, RNR1; ribonucleoside-diphosphate reductase subunit M2: RNR21.
Step 8: dUDP <=> dUTP. ATP + dUDP <=> ADP + dUTP (R02331, EC 2.7.4.6). Catalysed by nucleoside-diphosphate kinase: YNK1.

Reaction sequence 2
Step 1: UDP <=> dUDP. Reaction R02018 (RNR3, RNR1, RNR21), as in step 7 of reaction sequence 1.
Step 2: dUDP <=> dUTP. Reaction R02331 (YNK1), as in step 8 of reaction sequence 1.
Step 3: dUTP => dUMP. dUTP + H2O <=> dUMP + Diphosphate (R02100, EC 3.6.1.23). Catalysed by dUTP diphosphatase: DUT1 (92208198).
Step 4: dUMP => dTMP. dUMP + 5,10-Methylenetetrahydrofolate <=> Dihydrofolate + dTMP (R02101, EC 2.1.1.45). Catalysed by thymidylate synthase: CDC21 (92205669).
Step 5: dTMP => dTDP. ATP + dTMP <=> ADP + dTDP (R02094, EC 2.7.4.9). Catalysed by dTMP kinase: LODBEIA_P07440 (92205940).
Step 6: dTDP <=> dTTP. ATP + dTDP <=> ADP + dTTP (R02093, EC 2.7.4.6). Catalysed by nucleoside-diphosphate kinase: YNK1.

Reaction sequence 3
Step 1: IMP => N6-(1,2-Dicarboxyethyl)-AMP. GTP + IMP + L-Aspartate <=> GDP + Orthophosphate + N6-(1,2-Dicarboxyethyl)-AMP (R01135, EC 6.3.4.4). Catalysed by adenylosuccinate synthase: ADE12 (92205808).
Step 2: N6-(1,2-Dicarboxyethyl)-AMP => AMP. N6-(1,2-Dicarboxyethyl)-AMP <=> Fumarate + AMP (R01083, EC 4.3.2.2). Catalysed by adenylosuccinate lyase: ADE13 (92206957).
Step 3: AMP <=> ADP. ATP + AMP <=> 2 ADP (R00127, EC 2.7.4.3). Catalysed by adenylate kinase: ADK1 (92209455); adenylate kinase: HBR1 (92208140). Alternatively: Nucleoside triphosphate + AMP <=> NDP + ADP (R00333, EC 2.7.4.10). Catalysed by nucleoside-triphosphate--adenylate kinase: LODBEIA_P57670 (92210963).
Step 4: ADP <=> ATP. ATP + NDP <=> ADP + Nucleoside triphosphate (R00331, EC 2.7.4.6). Catalysed by nucleoside-diphosphate kinase: YNK1.

Reaction sequence 4
Step 1: IMP => Xanthosine 5'-phosphate. IMP + NAD+ + H2O <=> Xanthosine 5'-phosphate + NADH + H+ (R01130, EC 1.1.1.205). Catalysed by IMP dehydrogenase: IMH3 (92207722).
Step 2: Xanthosine 5'-phosphate => GMP. ATP + Xanthosine 5'-phosphate + Ammonia <=> AMP + Diphosphate + GMP (R01230, EC 6.3.5.2). Catalysed by GMP synthase (glutamine-hydrolysing): GUA1 (92205864). Alternatively: ATP + Xanthosine 5'-phosphate + L-Glutamine + H2O <=> AMP + Diphosphate + GMP + L-Glutamate (R01231, EC 6.3.5.2). Catalysed by GMP synthase (glutamine-hydrolysing): GUA1.
Step 3: GMP <=> GDP. ATP + GMP <=> ADP + GDP (R00332, EC 2.7.4.8). Catalysed by guanylate kinase: GUK1 (92210782).
Step 4: GDP <=> GTP. ATP + GDP <=> ADP + GTP (R00330, EC 2.7.4.6). Catalysed by nucleoside-diphosphate kinase: YNK1.

Reaction sequence 5
Step 1: UMP <=> UDP. ATP + UMP <=> ADP + UDP (R00158, EC 2.7.4.14). Catalysed by UMP-CMP kinase: URA6 (92207793).
Step 2: UDP <=> UTP. ATP + UDP <=> ADP + UTP (R00156, EC 2.7.4.6). Catalysed by nucleoside-diphosphate kinase: YNK1.
Step 3: UTP => CTP. ATP + UTP + Ammonia <=> ADP + Orthophosphate + CTP (R00571, EC 6.3.4.2). Catalysed by CTP synthase: URA7 (92210597). Alternatively: ATP + UTP + L-Glutamine + H2O <=> ADP + Orthophosphate + CTP + L-Glutamate (R00573, EC 6.3.4.2). Catalysed by CTP synthase: URA7.
Step 4: CTP <=> CDP. ATP + CDP <=> ADP + CTP (R00570, EC 2.7.4.6). Catalysed by nucleoside-diphosphate kinase: YNK1.

Reaction sequence 6 (genes listed for only part of it)
Step 1: AMP => IMP. AMP + H2O <=> IMP + Ammonia (R00181, EC 3.5.4.6). Catalysed by AMP deaminase: LODBEIA_P46550 (92209851).
Step 2: IMP => Inosine. IMP + H2O <=> Inosine + Orthophosphate (R01126, EC 3.1.3.5, 3.1.3.99, 3.1.3.-). Catalysed by 5'/3'-nucleotidase: PHO100 (92205466); IMP and pyridine-specific 5'-nucleotidase: ISN1 (92208170).
Step 3: From the substrate of step 1: AMP => Adenosine. AMP + H2O <=> Adenosine + Orthophosphate (R00183, EC 3.1.3.5). Catalysed by 5'/3'-nucleotidase: PHO100.
Step 4: Adenosine => Inosine. Reaction R01560. No gene is listed for this step.
Step 5: Inosine <=> Hypoxanthine. Inosine + Orthophosphate <=> Hypoxanthine + alpha-D-Ribose 1-phosphate (R01863, EC 2.4.2.1). Catalysed by purine-nucleoside phosphorylase: PNP1 (92207603).
Step 6: Hypoxanthine => Xanthine. Reaction R01768 or R01769. No gene is listed for this step.
Step 7: Xanthine => Urate. Reaction R02103 or R02107. No gene is listed for this step.

Reaction sequence 7 (genes listed for only part of it)
Step 1: GMP => Guanosine. GMP + H2O <=> Guanosine + Orthophosphate (R01227, EC 3.1.3.5). Catalysed by 5'/3'-nucleotidase: PHO100.
Step 2: Guanosine <=> Guanine. Guanosine + Orthophosphate <=> Guanine + alpha-D-Ribose 1-phosphate (R02147, EC 2.4.2.1). Catalysed by purine-nucleoside phosphorylase: PNP1.
Step 3: Guanine => Xanthine. Guanine + H2O <=> Xanthine + Ammonia (R01676, EC 3.5.4.3). Catalysed by guanine deaminase: LODBEIA_P58680 (92211064).
Step 4: Xanthine => Urate. Reaction R02103 or R02107. No gene is listed for this step.

Further reactions
  ADP => AMP. ADP + H2O <=> AMP + Orthophosphate (R00122, EC 3.6.1.5). Catalysed by Golgi apyrase: LODBEIA_P33240 (92208520), LODBEIA_P50600 (92210256).
  Adenine <=> AMP. AMP + Diphosphate <=> Adenine + 5-Phospho-alpha-D-ribose 1-diphosphate (R00190, EC 2.4.2.7). Catalysed by adenine phosphoribosyltransferase: APT1 (92209659).
  Adenine => Hypoxanthine. Adenine + H2O <=> Hypoxanthine + Ammonia (R01244, EC 3.5.4.2). Catalysed by adenine deaminase: AAH1 (92208857).
  Hypoxanthine => IMP. IMP + Diphosphate <=> Hypoxanthine + 5-Phospho-alpha-D-ribose 1-diphosphate (R01132, EC 2.4.2.8). Catalysed by hypoxanthine phosphoribosyltransferase: HPT1 (92209607).
  GDP => GMP. GDP + H2O <=> GMP + Orthophosphate (R00328, EC 3.6.1.5). Catalysed by Golgi apyrase: LODBEIA_P33240, LODBEIA_P50600.
  dGMP => Deoxyguanosine. dGMP + H2O <=> Deoxyguanosine + Orthophosphate (R01968, EC 3.1.3.5, 3.1.3.89). Catalysed by 5'/3'-nucleotidase: PHO100; 5'-deoxynucleotidase: LODBEIA_P08680 (92206064).
  Deoxyguanosine <=> Guanine. Deoxyguanosine + Orthophosphate <=> Guanine + 2-Deoxy-D-ribose 1-phosphate (R01969, EC 2.4.2.1). Catalysed by purine-nucleoside phosphorylase: PNP1.
  Guanine => GMP. GMP + Diphosphate <=> Guanine + 5-Phospho-alpha-D-ribose 1-diphosphate (R01229, EC 2.4.2.8). Catalysed by hypoxanthine phosphoribosyltransferase: HPT1.
  dGMP <=> dGDP. ATP + dGMP <=> ADP + dGDP (R02090, EC 2.7.4.8). Catalysed by guanylate kinase: GUK1.
  CDP => CMP. CDP + H2O <=> CMP + Orthophosphate (R00514, EC 3.6.1.5). Catalysed by Golgi apyrase: LODBEIA_P33240, LODBEIA_P50600.
  Cytosine => Uracil. Cytosine + H2O <=> Uracil + Ammonia (R00974, EC 3.5.4.1). Catalysed by cytosine/creatinine deaminase: FCA1 (92209474).
  Uracil => UMP. UMP + Diphosphate <=> Uracil + 5-Phospho-alpha-D-ribose 1-diphosphate (R00966, EC 2.4.2.9). Catalysed by uracil phosphoribosyltransferase: FUR1 (92210805).
  UMP => Uridine. UMP + H2O <=> Uridine + Orthophosphate (R00963, EC 3.1.3.5). Catalysed by 5'/3'-nucleotidase: PHO100.
  Uridine => UMP. ATP + Uridine <=> ADP + UMP (R00964, EC 2.7.1.48). Catalysed by uridine kinase: LODBEIA_P26920 (92207888), URK1 (92208721).
  Uridine => UMP. GTP + Uridine <=> GDP + UMP (R00968, EC 2.7.1.48). Catalysed by uridine kinase: LODBEIA_P26920, URK1.
  Uridine => Uracil. Uridine + H2O <=> Uracil + D-Ribose (R01080, EC 3.2.2.3). Catalysed by uridine nucleosidase: LODBEIA_P25640 (92207760).
  CMP => Cytidine. CMP + H2O <=> Cytidine + Orthophosphate (R00511, EC 3.1.3.5). Catalysed by 5'/3'-nucleotidase: PHO100.
  Cytidine => CMP. ATP + Cytidine <=> ADP + CMP (R00513, EC 2.7.1.48). Catalysed by uridine kinase: LODBEIA_P26920, URK1.
  CMP <=> CDP. ATP + CMP <=> ADP + CDP (R00512, EC 2.7.4.14). Catalysed by UMP-CMP kinase: URA6.
  Cytidine => CMP. GTP + Cytidine <=> GDP + CMP (R00517, EC 2.7.1.48). Catalysed by uridine kinase: LODBEIA_P26920, URK1.
  dCMP => dUMP. dCMP + H2O <=> dUMP + Ammonia (R01663, EC 3.5.4.12). Catalysed by dCMP deaminase: LODBEIA_P12920 (92206488).
  dUMP => dUDP. ATP + dUMP <=> ADP + dUDP (R02098, EC 2.7.4.9). Catalysed by dTMP kinase: LODBEIA_P07440.
  dUMP => Deoxyuridine. dUMP + H2O <=> Deoxyuridine + Orthophosphate (R02102, EC 3.1.3.5, 3.1.3.89). Catalysed by 5'/3'-nucleotidase: PHO100; 5'-deoxynucleotidase: LODBEIA_P08680.
  dCMP => Deoxycytidine. dCMP + H2O <=> Deoxycytidine + Orthophosphate (R01664, EC 3.1.3.5, 3.1.3.89). Catalysed by 5'/3'-nucleotidase: PHO100; 5'-deoxynucleotidase: LODBEIA_P08680.
  dCMP <=> dCDP. ATP + dCMP <=> ADP + dCDP (R01665, EC 2.7.4.14). Catalysed by UMP-CMP kinase: URA6.
  dTMP => Thymidine. dTMP + H2O <=> Thymidine + Orthophosphate (R01569, EC 3.1.3.5, 3.1.3.89). Catalysed by 5'/3'-nucleotidase: PHO100; 5'-deoxynucleotidase: LODBEIA_P08680.
  dTDP => dTMP. dTDP + H2O <=> dTMP + Orthophosphate (R02092, EC 3.6.1.5). Catalysed by Golgi apyrase: LODBEIA_P33240, LODBEIA_P50600.
  dTTP => dTDP. dTTP + H2O <=> dTDP + Orthophosphate (R02095, EC 3.6.1.5). Catalysed by Golgi apyrase: LODBEIA_P33240, LODBEIA_P50600.
  dTTP => dTMP. dTTP + H2O <=> dTMP + Diphosphate (R11323, EC 3.6.1.-). Catalysed by nucleoside triphosphate pyrophosphatase: LODBEIA_P60500 (92211246).
  Adenosine <=> AMP. ATP + Adenosine <=> ADP + AMP (R00185, EC 2.7.1.20). Catalysed by adenosine kinase: ADO1 (92209234).
  Adenosine <=> Adenine. Adenosine + Orthophosphate <=> Adenine + alpha-D-Ribose 1-phosphate (R01561, EC 2.4.2.1). Catalysed by purine-nucleoside phosphorylase: PNP1.
  Xanthine => Xanthosine 5'-phosphate. Xanthosine 5'-phosphate + Diphosphate <=> Xanthine + 5-Phospho-alpha-D-ribose 1-diphosphate (R02142, EC 2.4.2.8). Catalysed by hypoxanthine phosphoribosyltransferase: HPT1.
  Xanthosine 5'-phosphate => Xanthosine. Xanthosine 5'-phosphate + H2O <=> Xanthosine + Orthophosphate (R02719, EC 3.1.3.5). Catalysed by 5'/3'-nucleotidase: PHO100.
  Xanthosine <=> Xanthine. Xanthosine + Orthophosphate <=> Xanthine + alpha-D-Ribose 1-phosphate (R02297, EC 2.4.2.1). Catalysed by purine-nucleoside phosphorylase: PNP1.
  ATP => ADP. ATP + H2O <=> ADP + Orthophosphate (R00086, EC 3.6.1.5). Catalysed by Golgi apyrase: LODBEIA_P33240, LODBEIA_P50600.
  GTP => GDP. GTP + H2O <=> GDP + Orthophosphate (R00335, EC 3.6.1.5). Catalysed by Golgi apyrase: LODBEIA_P33240, LODBEIA_P50600.
  UTP => UDP. UTP + H2O <=> UDP + Orthophosphate (R00159, EC 3.6.1.5). Catalysed by Golgi apyrase: LODBEIA_P33240, LODBEIA_P50600.
  UTP => UMP. UTP + H2O <=> UMP + Diphosphate (R00662, EC 3.6.1.-). Catalysed by nucleoside triphosphate pyrophosphatase: LODBEIA_P60500.
  CTP => CMP. CTP + H2O <=> CMP + Diphosphate (R00515, EC 3.6.1.-). Catalysed by nucleoside triphosphate pyrophosphatase: LODBEIA_P60500.
  CTP => CDP. CTP + H2O <=> CDP + Orthophosphate (R00569, EC 3.6.1.5). Catalysed by Golgi apyrase: LODBEIA_P33240, LODBEIA_P50600.
  XTP => Xanthosine 5'-phosphate. XTP + H2O <=> Xanthosine 5'-phosphate + Diphosphate (R02720, EC 3.6.1.66). Catalysed by XTP/dITP diphosphohydrolase: HAM1 (92210776).
  dIDP <=> dITP. ATP + dIDP <=> ADP + dITP (R03530, EC 2.7.4.6). Catalysed by nucleoside-diphosphate kinase: YNK1.
  dITP => 2'-Deoxyinosine 5'-phosphate. dITP + H2O <=> 2'-Deoxyinosine 5'-phosphate + Diphosphate (R03531, EC 3.6.1.66). Catalysed by XTP/dITP diphosphohydrolase: HAM1.
  2'-Deoxyinosine 5'-phosphate => Deoxyinosine. 2'-Deoxyinosine 5'-phosphate + H2O <=> Deoxyinosine + Orthophosphate (R12958, EC 3.1.3.5, 3.1.3.89). Catalysed by 5'/3'-nucleotidase: PHO100; 5'-deoxynucleotidase: LODBEIA_P08680.
  Deoxyinosine <=> Hypoxanthine. Deoxyinosine + Orthophosphate <=> Hypoxanthine + 2-Deoxy-D-ribose 1-phosphate (R02748, EC 2.4.2.1). Catalysed by purine-nucleoside phosphorylase: PNP1.
  ITP => IDP. ITP + H2O <=> IDP + Orthophosphate (R00719, EC 3.6.1.5). Catalysed by Golgi apyrase: LODBEIA_P33240, LODBEIA_P50600.
  IDP <=> ITP. ATP + IDP <=> ADP + ITP (R00722, EC 2.7.4.6). Catalysed by nucleoside-diphosphate kinase: YNK1.
  IDP => IMP. IDP + H2O <=> IMP + Orthophosphate (R00961, EC 3.6.1.5). Catalysed by Golgi apyrase: LODBEIA_P33240, LODBEIA_P50600.
  dAMP <=> dADP. ATP + dAMP <=> ADP + dADP (R01547, EC 2.7.4.3). Catalysed by adenylate kinase: ADK1; adenylate kinase: HBR1.
  dAMP => Deoxyadenosine. dAMP + H2O <=> Deoxyadenosine + Orthophosphate (R02088, EC 3.1.3.5, 3.1.3.89). Catalysed by 5'/3'-nucleotidase: PHO100; 5'-deoxynucleotidase: LODBEIA_P08680.
  Deoxyadenosine <=> Adenine. Deoxyadenosine + Orthophosphate <=> Adenine + 2-Deoxy-D-ribose 1-phosphate (R02557, EC 2.4.2.1). Catalysed by purine-nucleoside phosphorylase: PNP1.

Name of this pathway: Nucleotide metabolism - Lodderomyces beijingensis
KEGG pathway lbg01232
Class: Pathway map

Modules complete in this genome
  Adenine ribonucleotide biosynthesis, IMP => ADP,ATP (M00049)
  Guanine ribonucleotide biosynthesis, IMP => GDP,GTP (M00050)
  Pyrimidine ribonucleotide biosynthesis, UMP => UDP/UTP,CDP/CTP (M00052)
  Deoxyribonucleotide biosynthesis, ADP/GDP/CDP/UDP => dATP/dGTP/dCTP/dUTP (M00053)
  Pyrimidine deoxyribonucleotide biosynthesis, UDP => dTTP (M00938)
